Novobiocin biosynthesis in Micavibrio aeruginosavorus (strain ARL-13)
Subsystem of Path2Models BMID000000140406, a genome-scale metabolic model of Micavibrio aeruginosavorus (strain ARL-13). It holds 1 reaction and 1 gene.
The model assigns no subsystems; reactions are grouped by the KEGG pathway of their KEGG reaction, so a group may be only a fragment of its pathway. Arrows are two-way because the pipeline did not curate directions.

- 2-oxoglutarate + L-tyrosine zwitterion <=> 3-(4-hydroxyphenyl)pyruvate + L-glutamate in the intracellular. L-tyrosine:2-oxoglutarate aminotransferase (EC 2.6.1.1, 2.6.1.5, 2.6.1.57, 2.6.1.9), encoded by MICA_1604. KEGG R00734.